A KEGG organism pathway
Organism: Campylobacter jejuni subsp. jejuni 00-2538 (Prokaryotes > Bacteria > Campylobacterota > Campylobacter) (part 2 of 2)
The steps and any description are KEGG's general ones. This genome's genes are matched to them by orthology.

Further reactions:
Phenylpyruvate <=> L-Phenylalanine. L-Phenylalanine + 2-Oxoglutarate <=> Phenylpyruvate + L-Glutamate (R00694, EC 2.6.1.1, 2.6.1.9). Catalysed by aspartate aminotransferase: N565_00785; histidinol-phosphate aminotransferase: N565_00352, N565_02460.
L-Arogenate <=> L-Phenylalanine. L-Arogenate <=> L-Phenylalanine + H2O + CO2 (R00691, EC 4.2.1.51). Catalysed by chorismate mutase / prephenate dehydratase: N565_00351.
trans,trans-Farnesyl diphosphate <=> di-trans,poly-cis-Undecaprenyl diphosphate. trans,trans-Farnesyl diphosphate + 8 Isopentenyl diphosphate <=> di-trans,poly-cis-Undecaprenyl diphosphate + 8 Diphosphate (R06447, EC 2.5.1.31). Catalysed by undecaprenyl diphosphate synthase: N565_00845.
trans,trans-Farnesyl diphosphate <=> all-trans-Octaprenyl diphosphate. trans,trans-Farnesyl diphosphate + 5 Isopentenyl diphosphate <=> all-trans-Octaprenyl diphosphate + 5 Diphosphate (R09248, EC 2.5.1.90). Catalysed by octaprenyl-diphosphate synthase: N565_00575.
Acyl-carrier protein + Malonyl-CoA <=> Malonyl-[acyl-carrier protein]. Malonyl-CoA + Acyl-carrier protein <=> CoA + Malonyl-[acyl-carrier protein] (R01626, EC 2.3.1.39). Catalysed by [acyl-carrier-protein] S-malonyltransferase: N565_00108.
Acetyl-CoA <=> Malonyl-CoA. ATP + Acetyl-CoA + HCO3- <=> ADP + Orthophosphate + Malonyl-CoA (R00742, EC 6.4.1.2). Catalysed by acetyl-CoA carboxylase, biotin carboxylase subunit: N565_01345; acetyl-CoA carboxylase carboxyl transferase subunit alpha: N565_00475; acetyl-CoA carboxylase carboxyl transferase subunit beta: N565_00119; acetyl-CoA carboxylase biotin carboxyl carrier protein: N565_01346.
Acetate <=> Acetyl-CoA. ATP + Acetate + CoA <=> AMP + Diphosphate + Acetyl-CoA (R00235, EC 6.2.1.1). Catalysed by acetyl-CoA synthetase: N565_01564.
Malonyl-CoA <=> Dodecanoyl-[acyl-carrier protein]. Malonyl-CoA + Acetyl-CoA <=> Dodecanoyl-[acyl-carrier protein] (R11671). Catalysed by 3-oxoacyl-[acyl-carrier protein] reductase: N565_00467; enoyl-[acyl-carrier protein] reductase I: N565_01437; [acyl-carrier-protein] S-malonyltransferase: N565_00108.
L-Aspartate <=> Oxaloacetate. L-Aspartate + 2-Oxoglutarate <=> Oxaloacetate + L-Glutamate (R00355, EC 2.6.1.1). Catalysed by aspartate aminotransferase: N565_00785.
Oxaloacetate <=> Phosphoenolpyruvate. ATP + Oxaloacetate <=> ADP + Phosphoenolpyruvate + CO2 (R00341, EC 4.1.1.49). Catalysed by phosphoenolpyruvate carboxykinase (ATP): N565_00942.
Pyruvate <=> Phosphoenolpyruvate. ATP + Pyruvate <=> ADP + Phosphoenolpyruvate (R00200, EC 2.7.1.40). Catalysed by pyruvate kinase: N565_00425.
Pyruvate <=> Acetyl-CoA. 2 Reduced ferredoxin + Acetyl-CoA + CO2 + 2 H+ <=> 2 Oxidized ferredoxin + Pyruvate + CoA (R01196, EC 1.2.7.1, 1.2.7.11). Catalysed by 2-oxoglutarate/2-oxoacid ferredoxin oxidoreductase subunit alpha: N565_00570; 2-oxoglutarate/2-oxoacid ferredoxin oxidoreductase subunit beta: N565_00571; pyruvate-ferredoxin/flavodoxin oxidoreductase: N565_01507.
4-Coumarate <=> 4-Hydroxystyrene. 4-Coumarate <=> 4-Hydroxystyrene + CO2 (R02952, EC 4.1.1.102). Catalysed by flavin prenyltransferase: N565_00791.
L-Tyrosine <=> 3-(4-Hydroxyphenyl)pyruvate. L-Tyrosine + 2-Oxoglutarate <=> 3-(4-Hydroxyphenyl)pyruvate + L-Glutamate (R00734, EC 2.6.1.1, 2.6.1.9). Catalysed by aspartate aminotransferase: N565_00785; histidinol-phosphate aminotransferase: N565_00352, N565_02460.
Dimethylallyl diphosphate <=> tRNA containing 6-isopentenyladenosine. Dimethylallyl diphosphate + tRNA adenine <=> Diphosphate + tRNA containing 6-isopentenyladenosine (R01122, EC 2.5.1.75). Catalysed by tRNA dimethylallyltransferase: N565_00154.
Dimethylallyl diphosphate <=> 1-Hydroxy-2-methyl-2-butenyl 4-diphosphate. Dimethylallyl diphosphate + 2 Oxidized ferredoxin + H2O <=> 1-Hydroxy-2-methyl-2-butenyl 4-diphosphate + 2 Reduced ferredoxin + 2 H+ (R08210, EC 1.17.7.4). Catalysed by 4-hydroxy-3-methylbut-2-en-1-yl diphosphate reductase: N565_00906.
Chorismate <=> 3-[(1-Carboxyvinyl)oxy]benzoate. Chorismate <=> 3-[(1-Carboxyvinyl)oxy]benzoate + H2O (R10666, EC 4.2.1.151). Catalysed by chorismate dehydratase: N565_01340.
3-[(1-Carboxyvinyl)oxy]benzoate <=> 6-Amino-6-deoxyfutalosine. S-Adenosyl-L-methionine + 3-[(1-Carboxyvinyl)oxy]benzoate + H2O <=> 6-Amino-6-deoxyfutalosine + L-Methionine + HCO3- (R10667, EC 2.5.1.120). Catalysed by aminodeoxyfutalosine synthase: N565_01404.
6-Amino-6-deoxyfutalosine <=> Dehypoxanthine futalosine. 6-Amino-6-deoxyfutalosine + H2O <=> Dehypoxanthine futalosine + Adenine (R10668, EC 3.2.2.30). Catalysed by adenosylhomocysteine/aminodeoxyfutalosine nucleosidase: N565_00109.
Dehypoxanthine futalosine <=> Cyclic dehypoxanthine futalosine. Dehypoxanthine futalosine + S-Adenosyl-L-methionine <=> Cyclic dehypoxanthine futalosine + 5'-Deoxyadenosine + L-Methionine (R08588, EC 1.21.98.1). Catalysed by cyclic dehypoxanthinyl futalosine synthase: N565_00495.
Cyclic dehypoxanthine futalosine <=> 1,4-Dihydroxy-6-naphthoate. Cyclic dehypoxanthine futalosine <=> 1,4-Dihydroxy-6-naphthoate + Glycerone (R08589, EC 4.1.99.29). Catalysed by 5,8-dihydroxy-2-naphthoate synthase: N565_01702.
6-Amino-6-deoxyfutalosine <=> Futalosine. 6-Amino-6-deoxyfutalosine + H2O <=> Futalosine + Ammonia (R10695, EC 3.5.4.40). Catalysed by aminodeoxyfutalosine deaminase: N565_01825.
2-Oxoglutarate <=> Succinyl-CoA. 2 Reduced ferredoxin + Succinyl-CoA + CO2 + 2 H+ <=> 2 Oxidized ferredoxin + 2-Oxoglutarate + CoA (R01197, EC 1.2.7.11, 1.2.7.3). Catalysed by 2-oxoglutarate/2-oxoacid ferredoxin oxidoreductase subunit alpha: N565_00570; 2-oxoglutarate/2-oxoacid ferredoxin oxidoreductase subunit beta: N565_00571; 2-oxoglutarate ferredoxin oxidoreductase subunit delta: oorD (N565_00569); 2-oxoglutarate ferredoxin oxidoreductase subunit gamma: oorC (N565_00572).
L-Glutamate <=> 2-Oxoglutarate. 2 L-Glutamate + NADP+ <=> L-Glutamine + 2-Oxoglutarate + NADPH + H+ (R00114, EC 1.4.1.13). Catalysed by glutamate synthase (NADPH) large chain: N565_00007; glutamate synthase (NADPH) small chain: N565_00009.
L-Glutamate <=> L-Glutamyl 5-phosphate. ATP + L-Glutamate <=> ADP + L-Glutamyl 5-phosphate (R00239, EC 2.7.2.11). Catalysed by glutamate 5-kinase: N565_00089.
L-Glutamate <=> N-Acetyl-L-glutamate. Acetyl-CoA + L-Glutamate <=> CoA + N-Acetyl-L-glutamate (R00259, EC 2.3.1.1). Catalysed by N-acetylglutamate synthase: N565_00206.
N-Acetyl-L-glutamate <=> N-Acetyl-L-glutamate 5-phosphate. ATP + N-Acetyl-L-glutamate <=> ADP + N-Acetyl-L-glutamate 5-phosphate (R02649, EC 2.7.2.8). Catalysed by acetylglutamate kinase: N565_00207.
Uroporphyrinogen I <=> Coproporphyrinogen I. Uroporphyrinogen I <=> Coproporphyrinogen I + 4 CO2 (R04972, EC 4.1.1.37). Catalysed by uroporphyrinogen decarboxylase: N565_01248.
Heme <=> Biliverdin-IX-delta. Heme + 3 Reduced acceptor + 3 Oxygen <=> Biliverdin-IX-delta + CO + Fe2+ + 3 Acceptor + 3 H2O (R11816, EC 1.14.99.58). Catalysed by heme oxygenase (biliverdin-IX-beta and delta-forming): N565_01635.
3-Phospho-D-glycerate <=> 3-Phospho-D-glyceroyl phosphate. ATP + 3-Phospho-D-glycerate <=> ADP + 3-Phospho-D-glyceroyl phosphate (R01512, EC 2.7.2.3). Catalysed by phosphoglycerate kinase: pgk (N565_01439).
3-Phospho-D-glycerate <=> 3-Phosphonooxypyruvate. 3-Phospho-D-glycerate + NAD+ <=> 3-Phosphonooxypyruvate + NADH + H+ (R01513, EC 1.1.1.95). Catalysed by D-3-phosphoglycerate dehydrogenase / 2-oxoglutarate reductase: N565_00903.
L-Serine <=> Pyruvate. L-Serine <=> Pyruvate + Ammonia (R00220, EC 4.3.1.17, 4.3.1.19). Catalysed by L-serine dehydratase: N565_01650; threonine dehydratase: N565_00849.
L-Serine <=> O-Phospho-L-serine. O-Phospho-L-serine + H2O <=> L-Serine + Orthophosphate (R00582, EC 3.1.3.3). Catalysed by phosphoserine phosphatase: N565_00262.
O-Phospho-L-serine <=> 3-Phosphonooxypyruvate. O-Phospho-L-serine + 2-Oxoglutarate <=> 3-Phosphonooxypyruvate + L-Glutamate (R04173, EC 2.6.1.52). Catalysed by phosphoserine aminotransferase: N565_00361.
L-Cystathionine <=> L-Homocysteine. L-Cystathionine + H2O <=> L-Homocysteine + Ammonia + Pyruvate (R01286, EC 4.4.1.13). Catalysed by cysteine-S-conjugate beta-lyase: N565_01429.
2-(2'-Methylthio)ethylmalic acid <=> 3-(2'-Methylthio)ethylmalic acid (R08620, EC 4.2.1.170). Catalysed by 3-isopropylmalate/(R)-2-methylmalate dehydratase large subunit: N565_01748.
2-Oxo-5-methylthiopentanoic acid <=> Homomethionine. 2-Oxo-5-methylthiopentanoic acid + L-Amino acid <=> Homomethionine + 2-Oxo acid (R08622, EC 2.6.1.-). Catalysed by branched-chain amino acid aminotransferase: N565_00250.
L-Homocysteine <=> L-Methionine. 5-Methyltetrahydropteroyltri-L-glutamate + L-Homocysteine <=> Tetrahydropteroyltri-L-glutamate + L-Methionine (R04405, EC 2.1.1.14). Catalysed by 5-methyltetrahydropteroyltriglutamate--homocysteine methyltransferase: N565_01207.
2-Phospho-D-glycerate <=> Phosphoenolpyruvate. 2-Phospho-D-glycerate <=> Phosphoenolpyruvate + H2O (R00658, EC 4.2.1.11). Catalysed by enolase 1/2/3: eno (N565_01700).
2-Phospho-D-glycerate <=> 3-Phospho-D-glycerate (R01518, EC 5.4.2.12). Catalysed by 2,3-bisphosphoglycerate-independent phosphoglycerate mutase: N565_00466.
Ammonia <=> L-Glutamine. L-Glutamine + H2O <=> L-Glutamate + Ammonia (R00256, EC 3.5.1.2, 6.3.5.5). Catalysed by carbamoyl-phosphate synthase large subunit: carB; carbamoyl-phosphate synthase small subunit: N565_01524; phosphoribosylformylglycinamidine synthase subunit PurQ / glutaminase: N565_00549.
L-Proline <=> (S)-1-Pyrroline-5-carboxylate. L-Proline + NAD+ <=> (S)-1-Pyrroline-5-carboxylate + NADH + H+ (R01248, EC 1.5.1.2). Catalysed by pyrroline-5-carboxylate reductase: N565_01088.
L-Proline <=> (S)-1-Pyrroline-5-carboxylate. L-Proline + NADP+ <=> (S)-1-Pyrroline-5-carboxylate + NADPH + H+ (R01251, EC 1.5.1.2). Catalysed by pyrroline-5-carboxylate reductase: N565_01088.
L-Proline <=> (S)-1-Pyrroline-5-carboxylate. L-Proline + Quinone <=> (S)-1-Pyrroline-5-carboxylate + Hydroquinone (R01253, EC 1.5.5.2). Catalysed by RHH-type transcriptional regulator, proline utilization regulon repressor / proline dehydrogenase / delta 1-pyrroline-5-carboxylate dehydrogenase: N565_01533.
CDP-diacylglycerol <=> Phosphatidylserine. CDP-diacylglycerol + L-Serine <=> CMP + Phosphatidylserine (R01800, EC 2.7.8.8). Catalysed by CDP-diacylglycerol---serine O-phosphatidyltransferase: N565_01125.
Phosphatidylserine <=> Phosphatidylethanolamine. Phosphatidylserine <=> Phosphatidylethanolamine + CO2 (R02055, EC 4.1.1.65). Catalysed by phosphatidylserine decarboxylase: N565_00866, N565_01126.
Phosphatidate <=> CDP-diacylglycerol. CTP + Phosphatidate <=> Diphosphate + CDP-diacylglycerol (R01799, EC 2.7.7.41). Catalysed by phosphatidate cytidylyltransferase: N565_01383.
Phosphatidate <=> 1-Acyl-sn-glycerol 3-phosphate. Phosphatidate + CoA <=> 1-Acyl-sn-glycerol 3-phosphate + Acyl-CoA (R02241, EC 2.3.1.51). Catalysed by 1-acyl-sn-glycerol-3-phosphate acyltransferase: N565_00551.
1,2-Diacyl-sn-glycerol <=> Phosphatidate. ATP + 1,2-Diacyl-sn-glycerol <=> ADP + Phosphatidate (R02240, EC 2.7.1.107). Catalysed by diacylglycerol kinase (ATP): N565_00238.
Phosphatidylcholine <=> (9Z,12Z,15Z)-Octadecatrienoic acid. Phosphatidylcholine + H2O <=> 1-Acyl-sn-glycero-3-phosphocholine + (9Z,12Z,15Z)-Octadecatrienoic acid (R07859, EC 3.1.1.4). Catalysed by phospholipase A1/A2: N565_01387.
Phosphatidylcholine <=> (9Z,12Z,15Z)-Octadecatrienoic acid. Phosphatidylcholine + H2O <=> 2-Acyl-sn-glycero-3-phosphocholine + (9Z,12Z,15Z)-Octadecatrienoic acid (R07860, EC 3.1.1.32). Catalysed by phospholipase A1/A2: N565_01387.
ADP <=> ATP. ATP + NDP <=> ADP + Nucleoside triphosphate (R00331, EC 2.7.4.6). Catalysed by nucleoside-diphosphate kinase: N565_00367.
L-Glutamate 5-semialdehyde <=> L-Glutamyl 5-phosphate. L-Glutamate 5-semialdehyde + Orthophosphate + NADP+ <=> L-Glutamyl 5-phosphate + NADPH + H+ (R03313, EC 1.2.1.41). Catalysed by glutamate-5-semialdehyde dehydrogenase: N565_00592.
N-Acetyl-L-glutamate 5-semialdehyde <=> N-Acetyl-L-glutamate 5-phosphate. N-Acetyl-L-glutamate 5-semialdehyde + Orthophosphate + NADP+ <=> N-Acetyl-L-glutamate 5-phosphate + NADPH + H+ (R03443, EC 1.2.1.38). Catalysed by N-acetyl-gamma-glutamyl-phosphate reductase: argC (N565_00205).
sn-Glycerol 3-phosphate <=> Glycerone phosphate. sn-Glycerol 3-phosphate + NAD+ <=> Glycerone phosphate + NADH + H+ (R00842, EC 1.1.1.94). Catalysed by glycerol-3-phosphate dehydrogenase (NAD(P)+): N565_01202.
sn-Glycerol 3-phosphate <=> Glycerone phosphate. sn-Glycerol 3-phosphate + NADP+ <=> Glycerone phosphate + NADPH + H+ (R00844, EC 1.1.1.94). Catalysed by glycerol-3-phosphate dehydrogenase (NAD(P)+): N565_01202.
sn-Glycerol 3-phosphate <=> 1-Acyl-sn-glycerol 3-phosphate. Acyl phosphate + sn-Glycerol 3-phosphate <=> 1-Acyl-sn-glycerol 3-phosphate + Orthophosphate (R12241, EC 2.3.1.275). Catalysed by acyl phosphate:glycerol-3-phosphate acyltransferase: N565_00391.
D-Ribulose 5-phosphate <=> D-Xylulose 5-phosphate (R01529, EC 5.1.3.1). Catalysed by ribulose-phosphate 3-epimerase: N565_00483.
2-Polyprenyl-6-methoxy-1,4-benzoquinone <=> 2-Polyprenyl-3-methyl-6-methoxy-1,4-benzoquinone. 2-Polyprenyl-6-methoxy-1,4-benzoquinone + S-Adenosyl-L-methionine <=> 2-Polyprenyl-3-methyl-6-methoxy-1,4-benzoquinone + S-Adenosyl-L-homocysteine (R08774). Catalysed by demethylmenaquinone methyltransferase / 2-methoxy-6-polyprenyl-1,4-benzoquinol methylase: N565_00359.
D-Fructose 1,6-bisphosphate <=> Glycerone phosphate + D-Glyceraldehyde 3-phosphate (R01068, EC 4.1.2.13). Catalysed by fructose-bisphosphate aldolase, class II: N565_00631.
D-Glyceraldehyde 3-phosphate <=> Glycerone phosphate (R01015, EC 5.3.1.1). Catalysed by triosephosphate isomerase (TIM): N565_01438.
D-Glyceraldehyde 3-phosphate <=> 3-Phospho-D-glyceroyl phosphate. D-Glyceraldehyde 3-phosphate + Orthophosphate + NAD+ <=> 3-Phospho-D-glyceroyl phosphate + NADH + H+ (R01061, EC 1.2.1.12). Catalysed by glyceraldehyde 3-phosphate dehydrogenase (phosphorylating): N565_01440.
D-Glyceraldehyde 3-phosphate + D-Fructose 6-phosphate <=> D-Erythrose 4-phosphate + D-Xylulose 5-phosphate. D-Fructose 6-phosphate + D-Glyceraldehyde 3-phosphate <=> D-Erythrose 4-phosphate + D-Xylulose 5-phosphate (R01067, EC 2.2.1.1). Catalysed by transketolase: N565_01670.
D-Glyceraldehyde 3-phosphate + Sedoheptulose 7-phosphate <=> D-Xylulose 5-phosphate + D-Ribose 5-phosphate. Sedoheptulose 7-phosphate + D-Glyceraldehyde 3-phosphate <=> D-Ribose 5-phosphate + D-Xylulose 5-phosphate (R01641, EC 2.2.1.1). Catalysed by transketolase: N565_01670.
D-Ribose 5-phosphate <=> 5-Phospho-alpha-D-ribose 1-diphosphate. ATP + D-Ribose 5-phosphate <=> AMP + 5-Phospho-alpha-D-ribose 1-diphosphate (R01049, EC 2.7.6.1). Catalysed by ribose-phosphate pyrophosphokinase: N565_00928.
D-Ribose 5-phosphate <=> D-Ribulose 5-phosphate (R01056, EC 5.3.1.6). Catalysed by ribose 5-phosphate isomerase B: N565_00935.
D-Glyceraldehyde 3-phosphate + Sedoheptulose 7-phosphate <=> D-Erythrose 4-phosphate + D-Fructose 6-phosphate. Sedoheptulose 7-phosphate + D-Glyceraldehyde 3-phosphate <=> D-Erythrose 4-phosphate + D-Fructose 6-phosphate (R08575, EC 2.2.1.2). Catalysed by transaldolase: N565_00261.
D-Fructose 6-phosphate <=> D-Fructose 1,6-bisphosphate. D-Fructose 1,6-bisphosphate + H2O <=> D-Fructose 6-phosphate + Orthophosphate (R00762, EC 3.1.3.11). Catalysed by fructose-1,6-bisphosphatase I: N565_00860.
Indole <=> L-Tryptophan. L-Serine + Indole <=> L-Tryptophan + H2O (R00674, EC 4.2.1.20). Catalysed by tryptophan synthase alpha chain: N565_00383; tryptophan synthase beta chain: N565_00382.
L-Arginine <=> Agmatine. L-Arginine <=> Agmatine + CO2 (R00566, EC 4.1.1.19). Catalysed by arginine decarboxylase: N565_00787.
Agmatine <=> N-Carbamoylputrescine. Agmatine + H2O <=> N-Carbamoylputrescine + Ammonia (R01416, EC 3.5.3.12). Catalysed by agmatine deiminase: N565_00967.
Agmatine <=> N1-[(S)-3-amino-3-carboxypropyl]agmatine. N1-[(S)-3-amino-3-carboxypropyl]agmatine + NADP+ + H2O <=> Agmatine + L-Aspartate 4-semialdehyde + NADPH + H+ (R13291, EC 1.5.1.55). Catalysed by carboxyaminopropylagmatine dehydrogenase: N565_00160.
N1-[(S)-3-amino-3-carboxypropyl]agmatine <=> N1-(3-Aminopropyl)agmatine. N1-[(S)-3-amino-3-carboxypropyl]agmatine <=> N1-(3-Aminopropyl)agmatine + CO2 (R13284, EC 4.1.1.127). Catalysed by carboxyaminopropylagmatine decarboxylase: N565_01545.
Prephenate <=> 3-(4-Hydroxyphenyl)pyruvate. Prephenate + NAD+ <=> 3-(4-Hydroxyphenyl)pyruvate + CO2 + NADH + H+ (R01728, EC 1.3.1.12). Catalysed by prephenate dehydrogenase: N565_00122.
Isocitrate <=> Oxalosuccinate. Isocitrate + NADP+ <=> Oxalosuccinate + NADPH + H+ (R01899, EC 1.1.1.42). Catalysed by isocitrate dehydrogenase: N565_00565.
Oxalosuccinate <=> 2-Oxoglutarate. Oxalosuccinate <=> 2-Oxoglutarate + CO2 (R00268, EC 1.1.1.42). Catalysed by isocitrate dehydrogenase: N565_00565.
(S)-Malate <=> Oxaloacetate. (S)-Malate + Quinone <=> Oxaloacetate + Hydroquinone (R00361, EC 1.1.5.4). Catalysed by malate dehydrogenase (quinone): N565_00426.
(S)-Malate <=> Fumarate. (S)-Malate <=> Fumarate + H2O (R01082, EC 4.2.1.2). Catalysed by fumarate hydratase, class II: fumC (N565_01400).
D-Glucose 1-phosphate <=> alpha-D-Glucose 6-phosphate (R00959, EC 5.4.2.2). Catalysed by phosphomannomutase / phosphoglucomutase: N565_01444.
alpha-D-Glucose 6-phosphate <=> beta-D-Glucose 6-phosphate (R02739, EC 5.3.1.9). Catalysed by glucose-6-phosphate isomerase: N565_01562.
alpha-D-Glucose 6-phosphate <=> beta-D-Fructose 6-phosphate (R02740, EC 5.3.1.9). Catalysed by glucose-6-phosphate isomerase: N565_01562.
alpha-D-Glucose 6-phosphate <=> D-Fructose 6-phosphate (R13199, EC 5.3.1.9). Catalysed by glucose-6-phosphate isomerase: N565_01562.
D-Glucose 1-phosphate <=> D-Glucose 6-phosphate (R08639, EC 5.4.2.2). Catalysed by phosphomannomutase / phosphoglucomutase: N565_01444.
D-Glucose 6-phosphate <=> D-Fructose 6-phosphate (R00771, EC 5.3.1.9). Catalysed by glucose-6-phosphate isomerase: N565_01562.
1D-myo-Inositol 3-phosphate <=> myo-Inositol. 1D-myo-Inositol 3-phosphate + H2O <=> myo-Inositol + Orthophosphate (R01187, EC 3.1.3.25). Catalysed by myo-inositol-1(or 4)-monophosphatase: N565_00120.
L-Homoserine <=> O-Succinyl-L-homoserine. Succinyl-CoA + L-Homoserine <=> CoA + O-Succinyl-L-homoserine (R01777, EC 2.3.1.46). Catalysed by homoserine O-succinyltransferase/O-acetyltransferase: N565_01756.
Succinate <=> Succinyl-CoA. ATP + Succinate + CoA <=> ADP + Orthophosphate + Succinyl-CoA (R00405, EC 6.2.1.5). Catalysed by succinyl-CoA synthetase alpha subunit: N565_00568; succinyl-CoA synthetase beta subunit: sucC (N565_00567).
Succinate <=> Fumarate. Quinone + Succinate <=> Hydroquinone + Fumarate (R02164, EC 1.3.5.1). Catalysed by succinate dehydrogenase flavoprotein subunit: N565_00441; succinate dehydrogenase iron-sulfur subunit: N565_00470; succinate dehydrogenase cytochrome b subunit: N565_00471; succinate dehydrogenase iron-sulfur subunit: frdB (N565_00442); succinate dehydrogenase subunit C: N565_00440.
L-Threonine <=> 2-Oxobutanoate. L-Threonine <=> 2-Oxobutanoate + Ammonia (R00996, EC 4.3.1.19). Catalysed by threonine dehydratase: N565_00849.
Fe-coproporphyrin III <=> Coproporphyrin III. Fe-coproporphyrin III + 2 H+ <=> Coproporphyrin III + Fe2+ (R11329, EC 4.99.1.9). Catalysed by protoporphyrin/coproporphyrin ferrochelatase: N565_00538.
Aminofructose 6-phosphate <=> Iminoerythrose 4-phosphate. Aminofructose 6-phosphate + D-Ribose 5-phosphate <=> Iminoerythrose 4-phosphate + Sedoheptulose 7-phosphate (R06590, EC 2.2.1.1). Catalysed by transketolase: N565_01670.
AMP <=> ADP. ATP + AMP <=> 2 ADP (R00127, EC 2.7.4.3). Catalysed by adenylate kinase: N565_00673.
IMP <=> 1-(5'-Phosphoribosyl)-5-formamido-4-imidazolecarboxamide. IMP + H2O <=> 1-(5'-Phosphoribosyl)-5-formamido-4-imidazolecarboxamide (R01127, EC 3.5.4.10). Catalysed by phosphoribosylaminoimidazolecarboxamide formyltransferase / IMP cyclohydrolase: N565_00971.
IMP <=> Xanthosine 5'-phosphate. IMP + NAD+ + H2O <=> Xanthosine 5'-phosphate + NADH + H+ (R01130, EC 1.1.1.205). Catalysed by IMP dehydrogenase: N565_01071.
Xanthosine 5'-phosphate <=> Xanthine. Xanthosine 5'-phosphate + Diphosphate <=> Xanthine + 5-Phospho-alpha-D-ribose 1-diphosphate (R02142, EC 2.4.2.22). Catalysed by xanthine phosphoribosyltransferase: N565_01406.
Xanthosine 5'-phosphate <=> Xanthosine. Xanthosine 5'-phosphate + H2O <=> Xanthosine + Orthophosphate (R02719, EC 3.1.3.5). Catalysed by 5'/3'-nucleotidase: N565_00273.
L-Asparagine <=> L-Aspartate. L-Asparagine + H2O <=> L-Aspartate + Ammonia (R00485, EC 3.5.1.1). Catalysed by L-asparaginase: N565_00028.
Sulfate <=> Adenylyl sulfate. ATP + Sulfate <=> Diphosphate + Adenylyl sulfate (R00529, EC 2.7.7.4). Catalysed by sulfate adenylyltransferase: N565_01631.
(S)-Lactate <=> Pyruvate. (S)-Lactate + NAD+ <=> Pyruvate + NADH + H+ (R00703, EC 1.1.1.27). Catalysed by L-lactate dehydrogenase: N565_01173.
Ethanol <=> Acetaldehyde. Ethanol + NADP+ <=> Acetaldehyde + NADPH + H+ (R00746, EC 1.1.1.2). Catalysed by alcohol dehydrogenase (NADP+): N565_01575.
5-Phosphoribosylamine <=> 5-Phospho-alpha-D-ribose 1-diphosphate. 5-Phosphoribosylamine + Diphosphate + L-Glutamate <=> L-Glutamine + 5-Phospho-alpha-D-ribose 1-diphosphate + H2O (R01072, EC 2.4.2.14). Catalysed by amidophosphoribosyltransferase: N565_00183.
L-Leucine <=> 4-Methyl-2-oxopentanoate. L-Leucine + 2-Oxoglutarate <=> 4-Methyl-2-oxopentanoate + L-Glutamate (R01090, EC 2.6.1.42). Catalysed by branched-chain amino acid aminotransferase: N565_00250.
Apo-[acyl-carrier protein] <=> Acyl-carrier protein. CoA + Apo-[acyl-carrier protein] <=> Adenosine 3',5'-bisphosphate + Acyl-carrier protein (R01625, EC 2.7.8.7). Catalysed by holo-[acyl-carrier protein] synthase: N565_01446.
N-Acetylornithine <=> N-Acetyl-L-glutamate 5-semialdehyde. N-Acetylornithine + 2-Oxoglutarate <=> N-Acetyl-L-glutamate 5-semialdehyde + L-Glutamate (R02283, EC 2.6.1.11). Catalysed by acetylornithine/N-succinyldiaminopimelate aminotransferase: N565_00208.
5-Phosphoribosylamine <=> 5'-Phosphoribosylglycinamide. ATP + 5-Phosphoribosylamine + Glycine <=> ADP + Orthophosphate + 5'-Phosphoribosylglycinamide (R04144, EC 6.3.4.13). Catalysed by phosphoribosylamine---glycine ligase: N565_01255.
5'-Phosphoribosylglycinamide <=> 5'-Phosphoribosyl-N-formylglycinamide. 10-Formyltetrahydrofolate + 5'-Phosphoribosylglycinamide <=> Tetrahydrofolate + 5'-Phosphoribosyl-N-formylglycinamide (R04325, EC 2.1.2.2). Catalysed by phosphoribosylglycinamide formyltransferase 1: N565_00174.
5'-Phosphoribosyl-N-formylglycinamide <=> 2-(Formamido)-N1-(5'-phosphoribosyl)acetamidine. ATP + 5'-Phosphoribosyl-N-formylglycinamide + L-Glutamine + H2O <=> ADP + Orthophosphate + 2-(Formamido)-N1-(5'-phosphoribosyl)acetamidine + L-Glutamate (R04463, EC 6.3.5.3). Catalysed by phosphoribosylformylglycinamidine synthase subunit PurS: N565_00548; phosphoribosylformylglycinamidine synthase subunit PurQ / glutaminase: N565_00549; phosphoribosylformylglycinamidine synthase subunit PurL: N565_00973.
2-(Formamido)-N1-(5'-phosphoribosyl)acetamidine <=> Aminoimidazole ribotide. ATP + 2-(Formamido)-N1-(5'-phosphoribosyl)acetamidine <=> ADP + Orthophosphate + Aminoimidazole ribotide (R04208, EC 6.3.3.1). Catalysed by phosphoribosylformylglycinamidine cyclo-ligase: N565_01556.
5-Carboxyamino-1-(5-phospho-D-ribosyl)imidazole <=> 1-(5-Phospho-D-ribosyl)-5-amino-4-imidazolecarboxylate (R07405, EC 5.4.99.18). Catalysed by 5-(carboxyamino)imidazole ribonucleotide mutase: N565_00731.
1-(5-Phospho-D-ribosyl)-5-amino-4-imidazolecarboxylate <=> 1-(5'-Phosphoribosyl)-5-amino-4-(N-succinocarboxamide)-imidazole. ATP + 1-(5-Phospho-D-ribosyl)-5-amino-4-imidazolecarboxylate + L-Aspartate <=> ADP + Orthophosphate + 1-(5'-Phosphoribosyl)-5-amino-4-(N-succinocarboxamide)-imidazole (R04591, EC 6.3.2.6). Catalysed by phosphoribosylaminoimidazole-succinocarboxamide synthase: N565_00547.
1-(5'-Phosphoribosyl)-5-amino-4-(N-succinocarboxamide)-imidazole <=> 1-(5'-Phosphoribosyl)-5-amino-4-imidazolecarboxamide. 1-(5'-Phosphoribosyl)-5-amino-4-(N-succinocarboxamide)-imidazole <=> Fumarate + 1-(5'-Phosphoribosyl)-5-amino-4-imidazolecarboxamide (R04559, EC 4.3.2.2). Catalysed by adenylosuccinate lyase: N565_00022.
1-(5'-Phosphoribosyl)-5-amino-4-imidazolecarboxamide <=> 1-(5'-Phosphoribosyl)-5-formamido-4-imidazolecarboxamide. 10-Formyltetrahydrofolate + 1-(5'-Phosphoribosyl)-5-amino-4-imidazolecarboxamide <=> Tetrahydrofolate + 1-(5'-Phosphoribosyl)-5-formamido-4-imidazolecarboxamide (R04560, EC 2.1.2.3). Catalysed by phosphoribosylaminoimidazolecarboxamide formyltransferase / IMP cyclohydrolase: N565_00971.
2-Octaprenyl-6-methoxy-1,4-benzoquinone <=> 2-Octaprenyl-3-methyl-6-methoxy-1,4-benzoquinone. 2-Octaprenyl-6-methoxy-1,4-benzoquinone + S-Adenosyl-L-methionine <=> 2-Octaprenyl-3-methyl-6-methoxy-1,4-benzoquinone + S-Adenosyl-L-homocysteine (R04990). Catalysed by demethylmenaquinone methyltransferase / 2-methoxy-6-polyprenyl-1,4-benzoquinol methylase: N565_00359.
UDP-glucose <=> D-Glucose 1-phosphate. UTP + D-Glucose 1-phosphate <=> Diphosphate + UDP-glucose (R00289, EC 2.7.7.9). Catalysed by UTP--glucose-1-phosphate uridylyltransferase: N565_01563.

Other genes on the map:
N565_00364: phosphate acyltransferase [K03621; EC 2.3.1.274]
N565_00965: carbon-nitrogen hydrolase [K12251; EC 3.5.1.53]

This pathway is Biosynthesis of secondary metabolites - Campylobacter jejuni subsp. jejuni 00-2538.
KEGG pathway cjeu01110

Modules complete in this genome:
Valine/isoleucine biosynthesis, pyruvate => valine / 2-oxobutanoate => isoleucine (M00019)
Cysteine biosynthesis, serine => cysteine (M00021)
Shikimate pathway, phosphoenolpyruvate + erythrose-4P => chorismate (M00022)
Tryptophan biosynthesis, chorismate => tryptophan (M00023)
Histidine biosynthesis, PRPP => histidine (M00026)
Threonine biosynthesis, aspartate => homoserine => threonine (M00018)
Heme biosynthesis, plants and bacteria, glutamate => heme (M00121)
Leucine biosynthesis, 2-oxoisovalerate => 2-oxoisocaproate (M00432)
